TCA cycle VII (acetate-producers) in an organism or community that the file does not name
Subsystem of output (mishakula-group/BioEMMA_article), a genome-scale metabolic model of an organism or community that the file does not name. It holds 29 reactions and 20 genes.

reaction | equation | compartment | EC | gene rule | PMID
(S)-Malate:oxygen oxidoreductase | O2 + L-Malate → H2O2 + Oxaloacetate | cytosol | 1.1.5.4 | BJKHBEAE_01097 | -
acetyl-CoA:oxaloacetate C-acetyltransferase (thioester-hydrolysing) | H2O + Acetyl-CoA + Oxaloacetate → H+ + CoA + Citrate | cytosol | 2.3.3.3, 2.3.3.16, 2.3.3.1 | BJKHBEAE_03347 or BJKHBEAE_03647 | -
citrate hydroxymutase | Citrate ⇌ Isocitrate | cytosol | 4.2.1.3 | BJKHBEAE_00632 or BJKHBEAE_01609 or BJKHBEAE_02924 or BJKHBEAE_03348 | -
Isocitrate:NADP+ oxidoreductase (decarboxylating) | NADP + Isocitrate → CO2 + NADPH + 2-Oxoglutarate | cytosol | 1.1.1.42 | BJKHBEAE_01409 | -
2-oxoglutarate synthase | H+ + CO2 + Succinyl-CoA + 2 Reducedferredoxin ⇌ 2-Oxoglutarate + CoA + 2 Oxidizedferredoxin | cytosol | 1.2.7.3 | - | -
Isocitrate:NADP+ oxidoreductase (decarboxylating) | NADP + Isocitrate ⇌ H+ + NADPH + Oxalosuccinate | cytosol | 1.1.1.42 | BJKHBEAE_01409 | -
oxalosuccinate carboxy-lyase (2-oxoglutarate-forming) | H+ + Oxalosuccinate → CO2 + 2-Oxoglutarate | cytosol | 1.1.1.42 | BJKHBEAE_01409 | -
Isocitrate:NADP+ oxidoreductase | NADP + D-threo-Isocitric acid ⇌ H+ + NADPH + Oxalosuccinate | cytosol | 1.1.1.42 | BJKHBEAE_01409 | -
Isocitrate:NADP+ oxidoreductase | NADP + D-erythro-Isocitric acid ⇌ H+ + NADPH + Oxalosuccinate | cytosol | 1.1.1.42 | BJKHBEAE_01409 | -
isocitrate hydro-lyase (cis-aconitate-forming) | Isocitrate ⇌ H2O + cis-Aconitate | cytosol | 4.2.1.3 | BJKHBEAE_00632 or BJKHBEAE_01609 or BJKHBEAE_02924 or BJKHBEAE_03348 | -
citrate hydro-lyase (cis-aconitate-forming) | Citrate ⇌ H2O + cis-Aconitate | cytosol | 4.2.1.3 | BJKHBEAE_00632 or BJKHBEAE_01609 or BJKHBEAE_02924 or BJKHBEAE_03348 | -
isocitrate hydro-lyase (cis-aconitate-forming) | D-threo-Isocitric acid ⇌ H2O + cis-Aconitate | cytosol | 4.2.1.3 | BJKHBEAE_00632 or BJKHBEAE_01609 or BJKHBEAE_02924 or BJKHBEAE_03348 | -
isocitrate hydro-lyase (cis-aconitate-forming) | D-erythro-Isocitric acid ⇌ H2O + cis-Aconitate | cytosol | 4.2.1.3 | BJKHBEAE_00632 or BJKHBEAE_01609 or BJKHBEAE_02924 or BJKHBEAE_03348 | -
citrate hydroxymutase | Citrate ⇌ D-threo-Isocitric acid | cytosol | 4.2.1.3 | BJKHBEAE_00632 or BJKHBEAE_01609 or BJKHBEAE_02924 or BJKHBEAE_03348 | -
Isocitrate:NADP+ oxidoreductase (decarboxylating) | NADP + D-threo-Isocitric acid → CO2 + NADPH + 2-Oxoglutarate | cytosol | 1.1.1.42 | BJKHBEAE_01409 | -
citrate hydroxymutase | Citrate ⇌ D-erythro-Isocitric acid | cytosol | 4.2.1.3 | BJKHBEAE_00632 or BJKHBEAE_01609 or BJKHBEAE_02924 or BJKHBEAE_03348 | -
Isocitrate:NADP+ oxidoreductase (decarboxylating) | NADP + D-erythro-Isocitric acid → CO2 + NADPH + 2-Oxoglutarate | cytosol | 1.1.1.42 | BJKHBEAE_01409 | -
(S)-malate hydro-lyase (fumarate-forming) | L-Malate ⇌ H2O + Fumarate | cytosol | 4.2.1.2 | BJKHBEAE_00381 or BJKHBEAE_00382 or BJKHBEAE_01810 or BJKHBEAE_01828 or BJKHBEAE_02390 | -
fumarate reductase | Fumarate + Menaquinol 8 → Succinate + Menaquinone 8 | cytosol | 1.3.5.1 | (BJKHBEAE_01130 or BJKHBEAE_01844 or BJKHBEAE_01845 or BJKHBEAE_03643) and BJKHBEAE_01842 and BJKHBEAE_01843 | -
fumarate reductase complex (i.e. FRD, involved in anaerobic respiration, repressed in aerobic respiration) | Succinate + Ubiquinone-8 → Fumarate + Ubiquinol-8 | cytosol | 1.3.5.1 | (BJKHBEAE_01130 or BJKHBEAE_01844 or BJKHBEAE_01845 or BJKHBEAE_03643) and BJKHBEAE_01842 and BJKHBEAE_01843 | -
fumarate reductase | Fumarate + 2-Demethylmenaquinol 8 → Succinate + 2-Demethylmenaquinone 8 | cytosol | 1.3.5.1 | (BJKHBEAE_01130 or BJKHBEAE_01844 or BJKHBEAE_01845 or BJKHBEAE_03643) and BJKHBEAE_01842 and BJKHBEAE_01843 | -
Succinic dehydrogenase | Succinate + Ubiquinone-6 → Fumarate + Ubiquinol-6 | cytosol | 1.3.5.1 | (BJKHBEAE_01130 or BJKHBEAE_01844 or BJKHBEAE_01845 or BJKHBEAE_03643) and BJKHBEAE_01842 and BJKHBEAE_01843 | -
fumarate reductase | Fumarate + Menaquinol6 → Succinate + Menaquinone6 | cytosol | 1.3.5.1 | (BJKHBEAE_01130 or BJKHBEAE_01844 or BJKHBEAE_01845 or BJKHBEAE_03643) and BJKHBEAE_01842 and BJKHBEAE_01843 | -
succinate dehydrogenase (menaquinol 7:0 proton) | Fumarate [cytosol] + mql7 [extracellular space] ⇌ Succinate [cytosol] + Menaquinone 7 [extracellular space] | several | 1.3.5.1 | (BJKHBEAE_01130 or BJKHBEAE_01844 or BJKHBEAE_01845 or BJKHBEAE_03643) and BJKHBEAE_01842 and BJKHBEAE_01843 | -
RXN-8807 | Acetyl-CoA + Succinate ⇌ Acetate + Succinyl-CoA | cytosol | 2.8.3.18 | BJKHBEAE_02381 | -
MDH4 | L-Malate + Menaquinone6 → Oxaloacetate + Menaquinol6 | cytosol | 1.1.5.4 | BJKHBEAE_01097 | -
succinate dehydrogenase (methylmenaquinol 7: 0proton) | Fumarate [cytosol] + methymenaquinol 7 [extracellular space] → Succinate [cytosol] + methylmenaquinone 7 [extracellular space] | several | 1.3.5.1 | (BJKHBEAE_01130 or BJKHBEAE_01844 or BJKHBEAE_01845 or BJKHBEAE_03643) and BJKHBEAE_01842 and BJKHBEAE_01843 | -
Malate dehydrogenase (menaquinone 8 as acceptor) | L-Malate + Menaquinone 8 → Oxaloacetate + Menaquinol 8 | cytosol | 1.1.5.4 | BJKHBEAE_01097 | -
FAD-dependent malate dehydrogenase | L-Malate + Ubiquinone-8 → Oxaloacetate + Ubiquinol-8 | cytosol | 1.1.5.4 | BJKHBEAE_01097 | -

Genes: BJKHBEAE_01409, BJKHBEAE_03347, BJKHBEAE_03647, BJKHBEAE_01097, BJKHBEAE_00381, BJKHBEAE_00382, BJKHBEAE_01810, BJKHBEAE_01828, BJKHBEAE_02390, BJKHBEAE_00632, BJKHBEAE_01609, BJKHBEAE_02924, BJKHBEAE_03348, BJKHBEAE_01130, BJKHBEAE_01844, BJKHBEAE_01845, BJKHBEAE_03643, BJKHBEAE_01842, BJKHBEAE_01843, BJKHBEAE_02381